793_or_mb1_mdr_rdr_dp_mb2_lib_bz_fix (JorgeAEP/JorgeEspejel_MasterThesis): Heavy Metal Tolerance
Organism: an organism or community that the file does not name
5 reactions and 3 genes.
The model file names no subsystems; reactions are grouped by the subsystem or pathway that their identifiers have in BiGG, VMH, KEGG or MetaCyc, so a group may be only a fragment of its pathway.

1. Arsenite transporter via proton antiport  periplasm (ASO3t2pp)
   Arsenite [cytosol] + H+ [periplasm] -> Arsenite [periplasm] + H+ [cytosol]
   Genes: COIDJP_02923

2. Cadmium  Cd2  transport out via proton antiport  cytosolexternal (CD2t5)
   Cadmium [cytosol] + H+ [periplasm] -> Cadmium [extracellular space] + H+ [cytosol]
   Genes: COIDJP_01015

3. Cadmium  Cd2  transport out via proton antiport  periplasmexternal (CD2t6)
   Cadmium [periplasm] + H+ [periplasm] -> Cadmium [extracellular space] + H+ [cytosol]
   Genes: COIDJP_01015

4. Zinc  Zn2  transport out via proton antiport  cytosolexternal (ZN2t5)
   H+ [periplasm] + Zinc [cytosol] -> H+ [cytosol] + Zinc [extracellular space]
   Genes: COIDJP_01015 or COIDJP_05160

5. Zinc  Zn2  transport out via proton antiport  periplasmexternal (ZN2t6)
   H+ [periplasm] + Zinc [periplasm] -> H+ [cytosol] + Zinc [extracellular space]
   Genes: COIDJP_01015 or COIDJP_05160